# Streptomycin biosynthesis - Borreliella burgdorferi N40
KEGG pathway bbn00521
Organism: Borreliella burgdorferi N40 (Prokaryotes > Bacteria > Spirochaetota > Borreliella)
Genes are placed on KEGG's reference pathway by orthology. The organism may not use every step.
Class: Metabolism > Biosynthesis of other secondary metabolites

Streptomycin is an aminocyclitol-aminoglycoside antibiotic produced by Streptomyces griseus. Streptomycin consists of aminocyclitol (streptidine), 6-deoxyhexose (streptose), and N-methyl-L-glucosamine moieties, which are formed by independent biosynthetic pathways. All of the moieties are derived from D-glucose. The streptidine moiety is synthesized via myo-inositol, which is then oxidized at C-1 and transaminated to give scyllo-inosamine. After phosphorylation, the compound is transamidinated by arginine. The same procedure is repeated at the C-3 position. The streptose moiety is made from D-glucose via a dTDP-glucose pathway. The exact biosynthetic route for the N-methyl-L-glucosamine moiety is unknown, though the biosynthetic gene cluster have been proposed.

Reactions
- D-Glucose 1-phosphate <=> D-Glucose 6-phosphate (R08639, EC 5.4.2.2). Catalysed by phosphoglucomutase: BbuN40_0004.
- 1D-myo-Inositol 3-phosphate => myo-Inositol. 1D-myo-Inositol 3-phosphate + H2O <=> myo-Inositol + Orthophosphate (R01187, EC 3.1.3.25). Catalysed by myo-inositol-1(or 4)-monophosphatase: BbuN40_0524.
